One subsystem of 2702.467 (emmamglass/bacterialvaginosis_interactions), a genome-scale metabolic model of Gardnerella vaginalis: 11 reactions and 8 genes.
The model file names no subsystems; reactions are grouped by the subsystem or pathway that their identifiers have in BiGG, VMH, KEGG or MetaCyc, so a group may be only a fragment of its pathway.
Identifiers like daa:AKL17_1428 are KEGG genes, often of other species, which seem to stand in for this genome's matching genes.

reaction | equation | compartment | EC | gene rule | PMID
ANPRT | Anthranilate + PRPP → N-5-phosphoribosyl-anthranilate + PPi + H+ | cytosol | 2.4.2.18 | daa:AKL17_1428 | -
N-(5-Phospho-beta-D-ribosyl)anthranilate ketol-isomerase | N-5-phosphoribosyl-anthranilate ⇌ 1-(2-carboxyphenylamino)-1-deoxyribulose 5-phosphate | cytosol | 5.3.1.24 | - | -
1-(2-Carboxyphenylamino)-1-Deoxy-D-Ribulose-5-Phosphate Carboxy-Lyase(Cyclizing) | 1-(2-carboxyphenylamino)-1-deoxyribulose 5-phosphate + H+ → Indoleglycerol phosphate + H2O + CO2 | cytosol | 4.1.1.48 | - | -
3-Dehydroquinate-Synthase-Rxn.D | DAHP → Phosphate + 5-Dehydroquinate | cytosol | 4.2.3.4 | gvg:HMPREF0421_21086 | -
3-DEHYDROQUINATE-DEHYDRATASE-RXN | 5-Dehydroquinate ⇌ 3-Dehydroshikimate + H2O | cytosol | 4.2.1.10 | gvh:HMPREF9231_0451 | -
ATP:shikimate 3-phosphotransferase | Shikimate + ATP ⇌ ADP + H+ + 3-phosphoshikimate | cytosol | 2.7.1.71 | gvg:HMPREF0421_21086 | -
3-Phosphoshikimate 1-Carboxyvinyltransferase | 3-phosphoshikimate + Phosphoenolpyruvate → Phosphate + 5-O--1-Carboxyvinyl-3-phosphoshikimate | cytosol | 2.5.1.19 | gvg:HMPREF0421_20573 | -
Chorismate Synthase | 5-O--1-Carboxyvinyl-3-phosphoshikimate → Chorismate + Phosphate | cytosol | 4.2.3.5 | gvh:HMPREF9231_0449 | -
Chorismate Mutase | Chorismate → Prephenate | cytosol | 5.4.99.5 | gvh:HMPREF9231_1339 | -
Prephenate Dehydratase | H+ + Prephenate → H2O + CO2 + Phenylpyruvate | cytosol | 4.2.1.51, 4.2.1.91 | exm:U719_06275 or bbay:A4V04_08065 | -
L-Arogenate hydro-lyase (decarboxylating) | Pretyrosine + H+ → H2O + CO2 + L-Phenylalanine | cytosol | 4.2.1.51, 4.2.1.91 | exm:U719_06275 or bbay:A4V04_08065 | -

Subsystem: Phenylalanine, tyrosine and tryptophan biosynthesis